De Novo Triacylglycerol Biosynthesis TG(20:1(11Z)/18:2(9Z,12Z)/22:6(4Z,7Z,10Z,13Z,16Z,19Z)) (SMP0022818, PW023693)

Organism: Homo sapiens
Category: Metabolite Pathway / Metabolic

Description:
A triglyceride (TG, triacylglycerol, TAG, or triacylglyceride) is an ester derived from glycerol and three fatty acids. Triglycerides are the main constituents of body fat in humans and other animals, as well as vegetable fat. They are also present in the blood to enable the bidirectional transference of adipose fat and blood glucose from the liver, and are a major component of human skin oils. (Wikipedia) De novo biosynthesis of triglycerides is also known as the phosphatidic acid pathway, and it is mainly associated with the liver and adipose tissue. All membrane-localized enzymes are coloured dark green in the image. First, dihydroxyacetone phosphate (or glycerone phosphate) from glycolysis is used by the cytosolic enzyme glycerol-3-phosphate dehydrogenase [NAD(+)] to synthesize sn-glycerol 3-phosphate. Second, the mitochondrial outer membrane enzyme glycerol-3-phosphate acyltransferase esterifies an acyl-group to the sn-1 position of sn-glycerol 3-phosphate to form 1-acyl-sn-glycerol 3-phosphate (lysophosphatidic acid or LPA). The next three steps are localized to the endoplasmic reticulum membrane. The enzyme 1-acyl-sn-glycerol-3-phosphate acyltransferase converts LPA into phosphatidic acid (1,2-diacyl-sn-glycerol 3-phosphate) by esterifying an acyl-group to the sn-2 position of the glycerol backbone. Next, magnesium-dependent phosphatidate phosphatase catalyzes the conversion of phosphatidic acid into diacylglycerol. Last, the enzyme diacylglycerol O-acyltransferase synthesizes triacylglycerol from diacylglycerol and a fatty acyl-CoA.

Steps:
1. NADH + Dihydroxyacetone phosphate + Hydrogen Ion => NAD + Glycerol 3-phosphate; enzyme: Glycerol-3-phosphate dehydrogenase [NAD(+)], cytoplasmic (GPD1)
2. Gondoyl-CoA + Glycerol 3-phosphate => Coenzyme A + LPA(20:1(11Z)/0:0); enzyme: Glycerol-3-phosphate acyltransferase 1, mitochondrial (GPAM)
3. Linoleoyl-CoA + LPA(20:1(11Z)/0:0) => Coenzyme A + PA(20:1(11Z)/18:2(9Z,12Z)); enzyme: 1-acyl-sn-glycerol-3-phosphate acyltransferase alpha (AGPAT1)
4. Water + PA(20:1(11Z)/18:2(9Z,12Z)) => DG(20:1(11Z)/18:2(9Z,12Z)/0:0) + Phosphate; enzyme: Phosphatidate phosphatase LPIN1 (LPIN1)
5. Docosahexaenoyl-CoA + DG(20:1(11Z)/18:2(9Z,12Z)/0:0) => Coenzyme A + TG(20:1(11Z)/18:2(9Z,12Z)/22:6(4Z,7Z,10Z,13Z,16Z,19Z)); enzyme: Diacylglycerol O-acyltransferase 1 (DGAT1)

Linked pathways:
Glycolysis via Dihydroxyacetone phosphate

Proteins:
Glycerol-3-phosphate acyltransferase 1, mitochondrial (GPAM, Q9HCL2); Glycerol-3-phosphate dehydrogenase [NAD(+)], cytoplasmic (GPD1, P21695); 1-acyl-sn-glycerol-3-phosphate acyltransferase alpha (AGPAT1, Q99943); Diacylglycerol O-acyltransferase 1 (DGAT1, O75907); Phosphatidate phosphatase LPIN1 (LPIN1, Q14693)

Metabolites:
Coenzyme A; DG(20:1(11Z)/18:2(9Z,12Z)/0:0); Dihydroxyacetone phosphate; Docosahexaenoyl-CoA; Glycerol 3-phosphate; Gondoyl-CoA; Hydrogen Ion; LPA(20:1(11Z)/0:0); Linoleoyl-CoA; NAD; NADH; PA(20:1(11Z)/18:2(9Z,12Z)); Phosphate; TG(20:1(11Z)/18:2(9Z,12Z)/22:6(4Z,7Z,10Z,13Z,16Z,19Z)); Water

References:
PMID 18238778, PMID 21873652, PMID 16214399, PMID 8944226, PMID 24549054, PMID 7772607, PMID 14702039, PMID 17974005